Organism: Bos taurus
Category: Metabolic
Propagated by homology from PW024411

## Description
A triglyceride (TG, triacylglycerol, TAG, or triacylglyceride) is an ester derived from glycerol and three fatty acids. Triglycerides are the main constituents of body fat in humans and other animals, as well as vegetable fat. They are also present in the blood to enable the bidirectional transference of adipose fat and blood glucose from the liver, and are a major component of human skin oils. (Wikipedia) De novo biosynthesis of triglycerides is also known as the phosphatidic acid pathway, and it is mainly associated with the liver and adipose tissue. All membrane-localized enzymes are coloured dark green in the image. First, dihydroxyacetone phosphate (or glycerone phosphate) from glycolysis is used by the cytosolic enzyme glycerol-3-phosphate dehydrogenase [NAD(+)] to synthesize sn-glycerol 3-phosphate. Second, the mitochondrial outer membrane enzyme glycerol-3-phosphate acyltransferase esterifies an acyl-group to the sn-1 position of sn-glycerol 3-phosphate to form 1-acyl-sn-glycerol 3-phosphate (lysophosphatidic acid or LPA). The next three steps are localized to the endoplasmic reticulum membrane. The enzyme 1-acyl-sn-glycerol-3-phosphate acyltransferase converts LPA into phosphatidic acid (1,2-diacyl-sn-glycerol 3-phosphate) by esterifying an acyl-group to the sn-2 position of the glycerol backbone. Next, magnesium-dependent phosphatidate phosphatase catalyzes the conversion of phosphatidic acid into diacylglycerol. Last, the enzyme diacylglycerol O-acyltransferase synthesizes triacylglycerol from diacylglycerol and a fatty acyl-CoA.

## Reactions among these elements
1. Dihydroxyacetone phosphate + NADH => Glycerol 3-phosphate + NAD; catalyst: Glycerol-3-phosphate dehydrogenase [NAD(+)], cytoplasmic (GPD1)
2. Erucoyl-CoA + Glycerol 3-phosphate => Coenzyme A + LysoPA(22:1(13Z)/0:0); catalyst: Glycerol-3-phosphate acyltransferase (GNPAT)
3. LysoPA(22:1(13Z)/0:0) + cis-Vaccenoyl-CoA => Coenzyme A + PA(22:1(13Z)/18:1(11Z)); catalyst: 1-Acyl-sn-glycerol-3-phosphate acyltransferase
4. PA(22:1(13Z)/18:1(11Z)) + Water => DG(22:1(13Z)/18:1(11Z)/0:0) + Phosphate; catalyst: Phosphatidate phosphatase
5. DG(22:1(13Z)/18:1(11Z)/0:0) + Eicosapentaenoyl-CoA => TG(22:1(13Z)/18:1(11Z)/20:5(5Z,8Z,11Z,14Z,17Z)) + Coenzyme A; catalyst: Diacylglycerol O-acyltransferase

## Proteins
Glycerol-3-phosphate dehydrogenase [NAD(+)], cytoplasmic (GPD1, Q5EA88)

## Metabolites
cis-Vaccenoyl-CoA; Coenzyme A; DG(22:1(13Z)/18:1(11Z)/0:0); Dihydroxyacetone phosphate; Eicosapentaenoyl-CoA; Erucoyl-CoA; Glycerol 3-phosphate; Hydrogen Ion; LysoPA(22:1(13Z)/0:0); NAD; NADH; PA(22:1(13Z)/18:1(11Z)); Phosphate; TG(22:1(13Z)/18:1(11Z)/20:5(5Z,8Z,11Z,14Z,17Z)); Water

Pathway: De Novo Triacylglycerol Biosynthesis TG(22:1(13Z)/18:1(11Z)/20:5(5Z,8Z,11Z,14Z,17Z)) (PW157735)